Fatty acid elongation in an organism or community that the file does not name
Subsystem of BOM_ss5_draft (dr-richard-barker/Myco_tissue_RNAseq), a genome-scale metabolic model of an organism or community that the file does not name. It holds 7 reactions and 1 gene.
The model file names no subsystems; reactions are grouped by the subsystem or pathway that their identifiers have in BiGG, VMH, KEGG or MetaCyc, so a group may be only a fragment of its pathway.

1. hexadecanoyl-CoA:NADP+ trans-2-oxidoreductase, EC 1.3.1.38, 1.3.1.8
   Palmitoyl-CoA + NADP <=> (2E)-Hexadecenoyl-CoA + NADPH + H+  (cytosol)
   Genes: KAN1685305.1

2. trans-Oct-2-enoyl-CoA reductase, EC 1.3.1.38, 1.3.1.8
   Octanoyl-CoA + NADP <=> (2E)-Octenoyl-CoA + NADPH + H+  (cytosol)
   Genes: KAN1685305.1

3. trans-Dodec-2-enoyl-CoA reductase, EC 1.3.1.38, 1.3.1.8
   Lauroyl-CoA + NADP <=> (2E)-Dodecenoyl-CoA + NADPH + H+  (cytosol)
   Genes: KAN1685305.1

4. trans-Tetradec-2-enoyl-CoA reductase, EC 1.3.1.38, 1.3.1.8
   Myristoyl-CoA + NADP <=> (2E)-Tetradecenoyl-CoA + NADPH + H+  (cytosol)
   Genes: KAN1685305.1

5. trans-Dec-2-enoyl-CoA reductase, EC 1.3.1.38, 1.3.1.8
   Decanoyl-CoA + NADP <=> (2E)-Decenoyl-CoA + NADPH + H+  (cytosol)
   Genes: KAN1685305.1

6. trans-Hex-2-enoyl-CoA reductase, EC 1.3.1.38, 1.3.1.8
   NADPH + H+ + (2E)-Hexenoyl-CoA <=> NADP + Hexanoyl-CoA  (cytosol)
   Genes: KAN1685305.1

7. acyl-CoA:NADP+ trans-2-oxidoreductase, EC 1.3.1.38
   NADP + Acyl-CoA => NADPH + H+ + trans-2-Enoyl-CoA  (cytosol)
   Genes: KAN1685305.1